Gut microbiome atlas model msp_0271: Phenylalanine, tyrosine and tryptophan biosynthesis
Organism: [Eubacterium] sp. CAG:180 (metagenomic species pangenome msp_0271)
14 reactions.
The model file names no subsystems; reactions are grouped by the subsystem or pathway that their identifiers have in BiGG, VMH, KEGG or MetaCyc, so a group may be only a fragment of its pathway.

1. L-Serine hydro-lyase (adding indoleglycerol-phosphate), EC 4.2.1.20
   L-Serine + indol → H2O + L-Tryptophan  (cytosol)

2. L-Arogenate hydro-lyase (decarboxylating), EC 4.2.1.51, 4.2.1.91
   H+ + Pretyrosine → H2O + CO2 + L-Phenylalanine  (cytosol)

3. Phosphoenolpyruvate:D-erythrose-4-phosphate, EC 2.5.1.54, 4.1.2.15
   H2O + Phosphoenolpyruvate + D-Erythrose4-phosphate → Phosphate + H+ + DAHP  (cytosol)

4. 2-Dehydro-3-deoxy-D-arabino-heptonate 7-phosphate phosphate-lyase, EC 4.2.3.4, 4.6.1.3
   DAHP → Phosphate + H+ + 5-Dehydroquinate  (cytosol)

5. 3-Dehydroquinate hydro-lyase, EC 4.2.1.10
   5-Dehydroquinate → H2O + 3-Dehydroshikimate  (cytosol)

6. Shikimate:NADP+ 5-oxidoreductase, EC 1.1.1.25, 1.1.1.282
   NADP + Shikimate ⇌ NADPH + H+ + 3-Dehydroshikimate  (cytosol)

7. (1S,2R)-1-C-(indol-3-yl)glycerol 3-phosphate, EC 4.1.2.8, 4.2.1.20
   Glyceraldehyde3-phosphate + indol → Indoleglycerol phosphate  (cytosol)

8. ATP:shikimate 3-phosphotransferase, EC 2.7.1.71
   ATP + Shikimate → ADP + 3-phosphoshikimate  (cytosol)

9. Phosphoenolpyruvate:3-phosphoshikimate, EC 2.5.1.19
   Phosphoenolpyruvate + 3-phosphoshikimate ⇌ Phosphate + H+ + 5-O--1-Carboxyvinyl-3-phosphoshikimate  (cytosol)

10. 5-O-(1-Carboxyvinyl)-3-phosphoshikimate phosphate-lyase, EC 4.2.3.5
   5-O--1-Carboxyvinyl-3-phosphoshikimate → Phosphate + H+ + Chorismate  (cytosol)

11. Chorismate pyruvatemutase, EC 5.4.99.5
   Chorismate → Prephenate  (cytosol)

12. Prephenate hydro-lyase (decarboxylating), EC 4.2.1.51, 4.2.1.91
   H+ + Prephenate → H2O + CO2 + Phenylpyruvate  (cytosol)

13. Prephenate:NAD+ oxidoreductase(decarboxylating), EC 1.3.1.12, 1.3.1.43, 1.3.1.52
   NAD + Prephenate → NADH + CO2 + p-hydroxyphenylpyruvate  (cytosol)

14. 1-(2-Carboxyphenylamino)-1-deoxy-D-ribulose-5-phosphate, EC 4.1.1.48
   H+ + 1-(2-carboxyphenylamino)-1-deoxyribulose 5-phosphate → H2O + CO2 + Indoleglycerol phosphate  (cytosol)